1950585.0 (lanl/friendlyNets): Reactions with no subsystem (part 2 of 2)
Organism: Bacteroidales bacterium UBA4676
209 reactions and 146 genes.

100. CTP:pyruvate 2-O-phosphotransferase (rxn00411_c0), EC 2.7.1.40
   CTP + Pyruvate => Phosphoenolpyruvate + H+ + CDP  (cytosol)
   Genes: MDA3821695.1

101. pyruvate carboxylase (rxn11274_c0)
   H2O + ATP + CO2 + Pyruvate => ADP + Phosphate + Oxaloacetate + 2 H+  (cytosol)

102. 3-(indol-3-yl)pyruvate:ferredoxin oxidoreductase (decarboxylating,CoA-indole-acetylating) (rxn07193_c0), EC 1.2.7.8
   Indolepyruvate + CoA + Oxidizedferredoxin <=> S-2-(Indol-3-yl)acetyl-CoA + CO2 + Reducedferredoxin  (cytosol)
   Genes: MDA3822420.1

103. isopentadecanoyl-Diacylglycerol kinase (rxn10256_c0), EC 2.7.1.107
   1,2-Diisopentadecanoyl-sn-glycerol + ATP <=> 1,2-diisopentadecanoyl-sn-glycerol 3-phosphate + ADP  (cytosol)
   Genes: MDA3823043.1

104. stearoyl-1-acylglycerol-3-phosphate O-acyltransferase (rxn10213_c0), EC 2.3.1.51
   strcoa + 1-octadecanoyl-sn-glycerol 3-phosphate + H+ => 1,2-dioctadecanoyl-sn-glycerol 3-phosphate + CoA  (cytosol)
   Genes: MDA3823387.1

105. CDP-diacylglycerol synthetase (n-C18:0) (rxn08311_c0), EC 2.7.7.41
   CTP + 1,2-dioctadecanoyl-sn-glycerol 3-phosphate => PPi + H+ + CDP-1,2-dioctadecanoylglycerol  (cytosol)

106. Phosphatidylserine syntase (n-C18:0) (rxn09210_c0), EC 2.7.8.8
   CDP-1,2-dioctadecanoylglycerol + L-Serine => phosphatidylserine dioctadecanoyl + CMP + 2 H+  (cytosol)
   Genes: MDA3822928.1

107. Phosphatidylserine decarboxylase (n-C18:0) (rxn09202_c0), EC 4.1.1.65
   2 H+ + phosphatidylserine dioctadecanoyl => CO2 + phosphatidylethanolamine dioctadecanoyl  (cytosol)

108. cardiolipin hydrolase (periplasm, n-C18:0) (rxn08224_c0)
   1,2-dioctadecanoyl-sn-glycerol 3-phosphate + Phosphatidylglycerol dioctadecanoyl => cardiolipin tetraoctadecanoyl + H2O  (cytosol)

109. cardiolipin synthase (periplasmic, n-C18:0) (rxn08231_c0)
   Glycerol + cardiolipin tetraoctadecanoyl => 2 Phosphatidylglycerol dioctadecanoyl  (cytosol)

110. stearoyl-cardiolipin synthase (rxn10336_c0)
   2 Phosphatidylglycerol dioctadecanoyl => Glycerol + Stearoylcardiolipin (B. subtilis)  (cytosol)

111. diacylglycerol kinase (n-C18:1) (rxn08300_c0), EC 2.7.1.107
   1,2-Diacyl-sn-glycerol dioctadec-11-enoyl + ATP <=> 1,2-dioctadec-11-enoyl-sn-glycerol 3-phosphate + ADP  (cytosol)
   Genes: MDA3823043.1

112. diacylglycerol kinase (n-C16:0) (rxn08297_c0), EC 2.7.1.107
   1,2-Diacyl-sn-glycerol dihexadecanoyl + ATP => 1,2-dihexadecanoyl-sn-glycerol 3-phosphate + ADP  (cytosol)
   Genes: MDA3823043.1

113. Undecaprenyl-diphospho-N-acetylmuramoyl-(N-acetylglucosamine)- (rxn03406_c0), EC 6.3.1.2
   Undecaprenyl-diphospho-N-acetylmuramoyl-(N-acetylglucosamine)-L-alanyl-D-glutamyl-L-lysyl-D-alanyl-D-alanine + ATP + NH3 => Undecaprenyl-diphospho-N-acetylmuramoyl-(N-acetylglucosamine)-L-alanyl-D-glutaminyl-L-lysyl-D-alanyl-D-alanine + ADP + Phosphate + H+  (cytosol)
   Genes: MDA3823740.1

114. 11-methyl-3-hydroxy-dodecanoyl-ACP hydro-lyase (rxn05398_c0), EC 4.2.1.0
   11-methyl-3-hydroxy-dodecanoyl-ACP <=> 11-methyl-trans-dodec-2-enoyl-ACP + H2O  (cytosol)
   Genes: MDA3822730.1 or MDA3821339.1

115. RNA transcription (rxn13784_c0)
   => RNA transcription  (cytosol)
   Genes: (MDA3822930.1 or MDA3821078.1 or MDA3823695.1) and (MDA3823067.1 or MDA3822393.1 or MDA3822385.1) and MDA3821172.1 and (MDA3822930.1 or MDA3821078.1 or MDA3823695.1) and MDA3823317.1 and MDA3822912.1

116. 3-hydroxyacyl-[acyl-carrier-protein] dehydratase (n-C12:1) (rxn07976_c0), EC 4.2.1.61
   (R)-3-hydroxy-cis-dodec-5-enoyl-[acyl-carrier protein] <=> trans-3-cis-5-dodecenoyl-[acyl-carrier protein] + H2O  (cytosol)
   Genes: MDA3822730.1 or MDA3821339.1

117. 1-hexadecanoyl-sn-glycerol 3-phosphate O-acyltransferase (n-C16:0) (rxn08086_c0), EC 2.3.1.51
   Palmitoyl-ACP + H+ + 1-hexadecanoyl-sn-glycerol 3-phosphate => ACP + 1,2-dihexadecanoyl-sn-glycerol 3-phosphate  (cytosol)
   Genes: MDA3823387.1

118. [Acyl-carrier-protein] acetyltransferase (rxn05457_c0)
   Myristoyl-CoA + ACP => CoA + Myristoyl-ACP  (cytosol)

119. 1-tetradecanoyl-sn-glycerol 3-phosphate O-acyltransferase (n-C14:0) (rxn08084_c0), EC 2.3.1.51
   Myristoyl-ACP + 1-tetradecanoyl-sn-glycerol 3-phosphate + H+ => ACP + 1,2-ditetradecanoyl-sn-glycerol 3-phosphate  (cytosol)
   Genes: MDA3823387.1

120. [Acyl-carrier-protein] acetyltransferase (rxn12933_c0)
   Lauroyl-CoA + ACP => CoA + Dodecanoyl-ACP  (cytosol)

121. 1-tetradecanoyl-sn-glycerol 3-phosphate O-acyltransferase (n-C12:0) (rxn08083_c0), EC 2.3.1.51
   Dodecanoyl-ACP + H+ + 1-dodecanoyl-sn-glycerol 3-phosphate => 1,2-didodecanoyl-sn-glycerol 3-phosphate + ACP  (cytosol)
   Genes: MDA3823387.1

122. anteisoheptadecanoyl-CDPdiacylglycerol-serine O-phosphatidyltransferase (rxn10227_c0), EC 2.7.8.8
   CDP-1,2-dianteisoheptadecanoylglycerol + L-Serine => Dianteisoheptadecanoylphosphatidylserine + CMP + 2 H+  (cytosol)
   Genes: MDA3822928.1

123. alpha-N-arabinofuranosidase (rxn09988_c0), EC 3.2.1.55
   Arabinan + 2 H2O => 3 L-Arabinose  (cytosol)
   Genes: MDA3821611.1

124. Lysophospholipase L1 (2-acylglycerophosphotidate, n-C14:1) (periplasm) (rxn08798_c0), EC 3.1.1.5
   1-tetradec-7-enoyl-sn-glycerol 3-phosphate + H2O => tetradecenoate + 2 H+ + Glycerol-3-phosphate  (cytosol)
   Genes: MDA3824025.1 or MDA3822438.1

125. 14-methyl-3-hydroxy-hexa-decanoyl-ACP hydro-lyase (rxn05381_c0), EC 4.2.1.0
   14-methyl-3-hydroxy-hexa-decanoyl-ACP <=> 14-methyl-trans-hexa-dec-2-enoyl-ACP + H2O  (cytosol)
   Genes: MDA3822730.1 or MDA3821339.1

126. aldehyde dehydrogenase (aminoacetaldehyde, NAD) (rxn05735_c0)
   Aminoacetaldehyde + H2O + NAD => NADH + Glycine + 2 H+  (cytosol)
   Genes: MDA3824290.1

127. aminopeptidase (rxn12643_c0), EC 3.4.13.18
   Ala-Leu + H2O => L-Alanine + L-Leucine  (cytosol)
   Genes: MDA3822632.1 or MDA3822198.1 or MDA3822198.1 or MDA3822746.1

128. 15-methyl-3-hydroxy-hexa-decanoyl-ACP hydro-lyase (rxn05406_c0), EC 4.2.1.0
   15-methyl-3-hydroxy-hexa-decanoyl-ACP <=> 15-methyl-trans-hexa-dec-2-enoyl-ACP + H2O  (cytosol)
   Genes: MDA3822730.1 or MDA3821339.1

129. FACOAL170(anteiso) (rxn05251_c0), EC 6.2.1.3
   fa12 + ATP + CoA => fa12coa + PPi + AMP  (cytosol)
   Genes: MDA3822228.1 or MDA3822925.1 or MDA3821412.1

130. anteisoheptadecanoyl-1-acylglycerol-3-phosphate O-acyltransferase (rxn10215_c0), EC 2.3.1.51
   1-anteisoheptadecanoyl-sn-glycerol 3-phosphate + fa12coa => CoA + H+ + 1,2-dianteisoheptadecanoyl-sn-glycerol 3-phosphate  (cytosol)
   Genes: MDA3823387.1

131. Protein biosynthesis (rxn13782_c0)
   => Protein biosynthesis  (cytosol)
   Genes: MDA3824008.1 or MDA3822630.1 or ((MDA3822519.1 or MDA3821758.1) and MDA3822894.1 and MDA3824032.1 and MDA3822237.1 and MDA3822743.1 and (MDA3821514.1 or MDA3823958.1) and MDA3822700.1 and MDA3824031.1 and (MDA3821861.1 or MDA3822462.1) and MDA3823306.1 and MDA3823906.1 and MDA3824033.1 and (MDA3821676.1 or MDA3824283.1) and MDA3821008.1 and MDA3824034.1 and (MDA3823301.1 or MDA3823300.1) and (MDA3822437.1 or MDA3821149.1) and MDA3824029.1 and MDA3822821.1 and MDA3822631.1 and MDA3822468.1 and MDA3822744.1 and (MDA3823969.1 or MDA3824187.1) and MDA3824128.1 and MDA3822077.1 and MDA3824186.1 and MDA3824030.1 and MDA3822238.1)

132. polyphosphate kinase (rxn09176_c0), EC 2.7.4.1
   ATP + Phosphate <=> ADP + PPi  (cytosol)
   Genes: MDA3822864.1

133. Phosphatidylserine syntase (n-C12:0) (rxn09205_c0), EC 2.7.8.8
   CDP-1,2-didodecanoylglycerol + L-Serine => phosphatidylserine didodecanoyl + CMP + 2 H+  (cytosol)
   Genes: MDA3822928.1

134. aldehyde dehydrogenase (glyoxylate, NAD) (rxn05734_c0)
   Glyoxalate + H2O + NAD <=> Oxalate + NADH + 2 H+  (cytosol)
   Genes: MDA3824290.1

135. 1-tetradec-7-enoyl-sn-glycerol 3-phosphate O-acyltransferase (n-C14:1) (rxn08085_c0), EC 2.3.1.51
   Tetradecenoyl-ACP + H+ + 1-tetradec-7-enoyl-sn-glycerol 3-phosphate => ACP + 1,2-ditetradec-7-enoyl-sn-glycerol 3-phosphate  (cytosol)
   Genes: MDA3823387.1

136. N-Acetyl-D-glucosamine(anhydrous)N-Acetylmuramyl-tripeptide amidase (rxn08073_c0)
   N-Acetyl-D-glucosamine(anhydrous)N-Acetylmuramyl-tripeptide + H2O <=> L-alanine-D-glutamate-meso-2,6-diaminoheptanedioate + N-Acetyl-D-glucosamine(anhydrous)N-Acetylmuramic acid  (cytosol)
   Genes: MDA3821584.1

137. anhydrous-N-Acetylmuramyl-tripeptide amidase (rxn08123_c0)
   1,6-anhydrous-N-Acetylmuramyl-tripeptide + H2O <=> L-alanine-D-glutamate-meso-2,6-diaminoheptanedioate + 1,6-anhydrous-N-Acetylmuramate  (cytosol)
   Genes: MDA3821584.1

138. 1,6-anhydrous-N-Acetylmuramate kinase (rxn08136_c0)
   1,6-anhydrous-N-Acetylmuramate + H2O + ATP => MurNAc 6-phosphate + ADP  (cytosol)
   Genes: MDA3823008.1

139. anhydrous-N-Acetylmuramyl-tetrapeptide amidase (rxn08124_c0)
   1,6-anhydrous-N-Acetylmuramyl-tetrapeptide + H2O <=> L-alanine-D-glutamate-meso-2,6-diaminoheptanedioate-D-alanine + 1,6-anhydrous-N-Acetylmuramate  (cytosol)
   Genes: MDA3821584.1

140. N-Acetyl-D-glucosamine(anhydrous)N-Acetylmuramyl-tetrapeptide amidase (rxn08076_c0)
   N-Acetyl-D-glucosamine(anhydrous)N-Acetylmuramyl-tetrapeptide + H2O <=> L-alanine-D-glutamate-meso-2,6-diaminoheptanedioate-D-alanine + N-Acetyl-D-glucosamine(anhydrous)N-Acetylmuramic acid  (cytosol)
   Genes: MDA3821584.1

141. isohexadecanoyl-Diacylglycerol kinase (rxn10258_c0), EC 2.7.1.107
   1,2-Diisohexadecanoyl-sn-glycerol + ATP => 1,2-diisohexadecanoyl-sn-glycerol 3-phosphate + ADP  (cytosol)
   Genes: MDA3823043.1

142. Lysophospholipase L2 (2-acylglycerophosphoglycerol, n-C14:1) (rxn08847_c0), EC 3.1.1.5
   2-Acyl-sn-glycero-3-phosphoglycerol tetradec-7-enoyl + H2O => H+ + Glycerophosphoglycerol + tetradecenoate  (cytosol)
   Genes: MDA3824025.1 or MDA3822438.1

143. diacylglycerol kinase (n-C18:0) (rxn08299_c0), EC 2.7.1.107
   1,2-Diacyl-sn-glycerol dioctadecanoyl + ATP => ADP + 1,2-dioctadecanoyl-sn-glycerol 3-phosphate  (cytosol)
   Genes: MDA3823043.1

144. ATP:D-fructose 6-phosphotransferase (rxn00547_c0), EC 2.7.1.1, 2.7.1.4
   D-Fructose + ATP => ADP + H+ + D-fructose-6-phosphate  (cytosol)
   Genes: MDA3822540.1

145. D-mannose-6-phosphate aldose-ketose-isomerase (rxn00559_c0), EC 5.3.1.8
   D-mannose-6-phosphate <=> D-fructose-6-phosphate  (cytosol)
   Genes: MDA3824005.1

146. 1-octadec-7-enoyl-sn-glycerol 3-phosphate O-acyltransferase (n-C18:1) (rxn08089_c0), EC 2.3.1.51
   Octadecenoyl-ACP + H+ + 1-octadec-11-enoyl-sn-glycerol 3-phosphate => ACP + 1,2-dioctadec-11-enoyl-sn-glycerol 3-phosphate  (cytosol)
   Genes: MDA3823387.1

147. isoheptadecanoyl-Diacylglycerol kinase (rxn10253_c0), EC 2.7.1.107
   1,2-Diisoheptadecanoyl-sn-glycerol + ATP <=> ADP + 1,2-diisoheptadecanoyl-sn-glycerol 3-phosphate  (cytosol)
   Genes: MDA3823043.1

148. 3-hydroxyacyl-[acyl-carrier-protein] dehydratase (n-C18:0) (rxn07979_c0), EC 4.2.1.61
   R-3-Hydroxyoctadecanoyl-acyl-carrierprotein- <=> trans-octadec-2-enoyl-[acyl-carrier protein] + H2O  (cytosol)
   Genes: MDA3822730.1 or MDA3821339.1

149. 10-methyl-3-hydroxy-dodecanoyl-ACP hydro-lyase (rxn05373_c0), EC 4.2.1.0
   10-methyl-3-hydroxy-dodecanoyl-ACP <=> 10-methyl-trans-dodec-2-enoyl-ACP + H2O  (cytosol)
   Genes: MDA3822730.1 or MDA3821339.1

150. 3-Oxooctodecanoyl-ACP:malonyl-[acyl-carrier-protein] C-acyltransferase (decarboxylating) (rxn05460_c0), EC 2.3.1.0
   hexadecanoyl-acp + Malonyl-acyl-carrierprotein- => 3-Oxooctodecanoyl-ACP + CO2 + ACP  (cytosol)
   Genes: MDA3823424.1

151. L-Lactate dehydrogenase (menaquinone) (rxn08793_c0), EC 1.1.2.3
   L-Lactate + Menaquinone 8 => Pyruvate + Menaquinol 8  (cytosol)
   Genes: MDA3822719.1

152. trehalose 6-phosphate:phosphate b-D-glucosyltransferase (rxn04020_c0), EC 2.4.1.216
   Phosphate + Trehalose 6-phosphate <=> D-glucose-6-phosphate + beta-D-Glucose 1-phosphate  (cytosol)
   Genes: MDA3821785.1

153. Lysophospholipase L2 (2-acylglycerophosphoethanolamine, n-C14:1) (rxn08840_c0), EC 3.1.1.5
   2-Acyl-sn-glycero-3-phosphoethanolamine tetradec-7-enoyl + H2O => H+ + Glycerophosphoethanolamine + tetradecenoate  (cytosol)
   Genes: MDA3824025.1 or MDA3822438.1

154. FACOAL140(ISO) (rxn05247_c0), EC 6.2.1.3
   fa1 + ATP + CoA => PPi + AMP + fa1coa  (cytosol)
   Genes: MDA3822228.1 or MDA3822925.1 or MDA3821412.1

155. isotetradecanoyl-1-acylglycerol-3-phosphate O-acyltransferase (rxn10216_c0), EC 2.3.1.51
   fa1coa + 1-isotetradecanoyl-sn-glycerol 3-phosphate => 1,2-diisotetradecanoyl-sn-glycerol 3-phosphate + CoA + H+  (cytosol)
   Genes: MDA3823387.1

156. isotetradecanoyl-Diacylglycerol kinase (rxn10255_c0), EC 2.7.1.107
   1,2-Diisotetradecanoyl-sn-glycerol + ATP <=> ADP + 1,2-diisotetradecanoyl-sn-glycerol 3-phosphate  (cytosol)
   Genes: MDA3823043.1

157. isopentadecanoyl-CDPdiacylglycerol-serine O-phosphatidyltransferase (rxn10229_c0), EC 2.7.8.8
   CDP-1,2-diisopentadecanoylglycerol + L-Serine => Diisopentadecanoylphosphatidylserine + CMP + 2 H+  (cytosol)
   Genes: MDA3822928.1

158. 1-octadecanoyl-sn-glycerol 3-phosphate O-acyltransferase (n-C18:0) (rxn08088_c0), EC 2.3.1.51
   Octadecanoyl-ACP + 2 H+ + 1-octadecanoyl-sn-glycerol 3-phosphate => ACP + 1,2-dioctadecanoyl-sn-glycerol 3-phosphate  (cytosol)
   Genes: MDA3823387.1

159. 1-hexadec-7-enoyl-sn-glycerol 3-phosphate O-acyltransferase (n-C16:1) (rxn08087_c0), EC 2.3.1.51
   Hexadecenoyl-ACP + 1-hexadec-9-enoyl-sn-glycerol 3-phosphate + H+ => 1,2-dihexadec-9-enoyl-sn-glycerol 3-phosphate + ACP  (cytosol)
   Genes: MDA3823387.1

160. trans-Octodec-2-enoyl-ACP hydro-lyase (rxn05462_c0), EC 4.2.1.0
   3-Hydroxyoctodecanoyl-ACP <=> trans-Octodec-2-enoyl-ACP + H2O  (cytosol)
   Genes: MDA3822730.1 or MDA3821339.1

161. isoheptadecanoyl-CDPdiacylglycerol-serine O-phosphatidyltransferase (rxn10226_c0), EC 2.7.8.8
   CDP-1,2-diisoheptadecanoylglycerol + L-Serine => Diisoheptadecanoylphosphatidylserine + CMP + 2 H+  (cytosol)
   Genes: MDA3822928.1

162. Phosphatidylserine syntase (n-C18:1) (rxn09211_c0), EC 2.7.8.8
   CDP-1,2-dioctadec-11-enoylglycerol + L-Serine => phosphatidylserine dioctadec-11-enoyl + CMP + 2 H+  (cytosol)
   Genes: MDA3822928.1

163. 4a-hydroxytetrahydrobiopterin hydro-lyase (rxn03236_c0), EC 4.2.1.96
   4a-Hydroxytetrahydrobiopterin <=> H2O + Dihydrobiopterin  (cytosol)
   Genes: MDA3821755.1

164. FACOAL170(ISO) (rxn05252_c0), EC 6.2.1.3
   fa11 + ATP + CoA => PPi + AMP + fa11coa  (cytosol)
   Genes: MDA3822228.1 or MDA3822925.1 or MDA3821412.1

165. isoheptadecanoyl-1-acylglycerol-3-phosphate O-acyltransferase (rxn10214_c0), EC 2.3.1.51
   fa11coa + 1-isoheptadecanoyl-sn-glycerol 3-phosphate => 1,2-diisoheptadecanoyl-sn-glycerol 3-phosphate + CoA + H+  (cytosol)
   Genes: MDA3823387.1

166. Lysophospholipase L1 (2-acylglycerophosphoethanolamine, n-C18:0) (periplasm) (rxn08808_c0), EC 3.1.1.5
   H2O + H+ + L-2-Lysophosphatidylethanolamine => Glycerophosphoethanolamine + ocdca  (cytosol)
   Genes: MDA3824025.1 or MDA3822438.1

167. 4-methyl-3-hydroxy-hexanoyl-ACP hydro-lyase (rxn05361_c0), EC 4.2.1.0
   4-methyl-3-hydroxy-hexanoyl-ACP <=> 4-methyl-trans-hex-2-enoyl-ACP + H2O  (cytosol)
   Genes: MDA3822730.1 or MDA3821339.1

168. FACOAL150(ISO) (rxn05249_c0), EC 6.2.1.3
   fa3 + ATP + CoA => PPi + AMP + fa3coa  (cytosol)
   Genes: MDA3822228.1 or MDA3822925.1 or MDA3821412.1

169. isopentadecanoyl-1-acylglycerol-3-phosphate O-acyltransferase (rxn10217_c0), EC 2.3.1.51
   fa3coa + 1-isopentadecanoyl-sn-glycerol 3-phosphate => CoA + H+ + 1,2-diisopentadecanoyl-sn-glycerol 3-phosphate  (cytosol)
   Genes: MDA3823387.1

170. Dihydrolipoamide:NAD+ oxidoreductase (rxn01241_c0), EC 1.8.1.4
   NAD + Dihydrolipoamide <=> NADH + H+ + Lipoamide  (cytosol)
   Genes: MDA3822126.1

171. Lysophospholipase L2 (2-acylglycerophosphotidate, n-C14:1) (rxn08819_c0), EC 3.1.1.5
   2-tetradec-7-enoyl-sn-glycerol 3-phosphate + H2O => 2 H+ + Glycerol-3-phosphate + tetradecenoate  (cytosol)
   Genes: MDA3824025.1 or MDA3822438.1

172. myristoyl-1-acylglycerol-3-phosphate O-acyltransferase (rxn10212_c0), EC 2.3.1.51
   H+ + Myristoyl-CoA + 1-tetradecanoyl-sn-glycerol 3-phosphate => CoA + 1,2-ditetradecanoyl-sn-glycerol 3-phosphate  (cytosol)
   Genes: MDA3823387.1

173. diacylglycerol kinase (n-C12:0) (rxn08294_c0), EC 2.7.1.107
   1,2-Diacyl-sn-glycerol didodecanoyl + ATP => ADP + 1,2-didodecanoyl-sn-glycerol 3-phosphate  (cytosol)
   Genes: MDA3823043.1

174. Undecaprenyl-diphospho-N-acetylmuramoyl-(N-acetylglucosamine)- (rxn03409_c0), EC 6.3.1.2
   Undecaprenyl-diphospho-N-acetylmuramoyl--N-acetylglucosamine-L-ala-D-glu-meso-2-6-diaminopimeloyl-D-ala-D-ala + ATP + NH3 => Undecaprenyl-diphospho-N-acetylmuramoyl-(N-acetylglucosamine)-L-alanyl-D-glutaminyl-meso-2,6-diaminopimeloyl-D-alanyl-D-alanine + ADP + Phosphate + H+  (cytosol)
   Genes: MDA3823740.1

175. 3-hydroxyacyl-[acyl-carrier-protein] dehydratase (n-C14:1) (rxn07977_c0), EC 4.2.1.61
   (R)-3-hydroxy-cis-myristol-7-eoyl-[acyl-carrier protein] <=> trans-3-cis-7-myristoleoyl-[acyl-carrier protein] + H2O  (cytosol)
   Genes: MDA3822730.1 or MDA3821339.1

176. Phosphatidylserine syntase (n-C14:1) (rxn09207_c0), EC 2.7.8.8
   CDP-1,2-ditetradec-7-enoylglycerol + L-Serine => phosphatidylserine ditetradec-7-enoyl + CMP + 2 H+  (cytosol)
   Genes: MDA3822928.1

177. protein-dithiol:NADP+ oxidoreductase (rxn06526_c0), EC 1.8.1.8
   Protein dithiol + NADP <=> Protein disulfide + NADPH + H+  (cytosol)
   Genes: MDA3821646.1

178. 4-amino-2-methyl-5-phosphomethylpyrimidine synthetase (rxn08131_c0)
   H2O + NAD + AIR <=> 4-Amino-5-phosphomethyl-2-methylpyrimidine + NADH + 2 Formate + 4 H+  (cytosol)
   Genes: MDA3823992.1

179. polyphosphate kinase (rxn00104_c0), EC 2.7.4.1
   ATP + PPi + H+ <=> ADP + Triphosphate  (cytosol)
   Genes: MDA3822864.1

180. adenylate kinase (Inorganic triphosphate) (rxn10052_c0)
   AMP + Triphosphate <=> ADP + PPi  (cytosol)
   Genes: MDA3822785.1

181. rxn42230_c0, EC 2.5.1.17
   Reduced-Flavoproteins + 2 Cbi(II) + 2 ATP <=> Oxidized-Flavoproteins + 3 H+ + 2 Triphosphate + 2 Adenosyl cobinamide  (cytosol)
   Genes: MDA3821715.1

182. Phosphatidylserine syntase (n-C16:0) (rxn09208_c0), EC 2.7.8.8
   CDP-1,2-dihexadecanoylglycerol + L-Serine => phosphatidylserine dihexadecanoyl + CMP + 2 H+  (cytosol)
   Genes: MDA3822928.1

183. palmitoyl-1-acylglycerol-3-phosphate O-acyltransferase (rxn10211_c0), EC 2.3.1.51
   Palmitoyl-CoA + 1-hexadecanoyl-sn-glycerol 3-phosphate => CoA + 1,2-dihexadecanoyl-sn-glycerol 3-phosphate  (cytosol)
   Genes: MDA3823387.1

184. Nucleoside triphosphate pyrophosphorylase (dttp) (rxn09014_c0), EC 3.6.1.-
   H2O + TTP => PPi + 2 H+ + dTMP  (cytosol)
   Genes: MDA3821588.1

185. diacylglycerol kinase (n-C14:0) (rxn08295_c0), EC 2.7.1.107
   1,2-Diacyl-sn-glycerol ditetradecanoyl + ATP => ADP + 1,2-ditetradecanoyl-sn-glycerol 3-phosphate  (cytosol)
   Genes: MDA3823043.1

186. (S)-2-Aceto-2-hydroxybutanoate pyruvate-lyase (carboxylating) (rxn03194_c0), EC 2.2.1.6
   2-Oxobutyrate + 2-Hydroxyethyl-ThPP <=> TPP + 2-Aceto-2-hydroxybutanoate  (cytosol)
   Genes: MDA3824012.1 and (MDA3821356.1 or MDA3821849.1 or MDA3824011.1)

187. 4-(phosphonooxy)threonine:NAD oxidoreductase (rxn11663_c0), EC 1.1.1.262
   NAD + 4-(Phosphonooxy)-threonine => 3-Amino-2-oxopropyl phosphate + NADH + CO2  (cytosol)
   Genes: MDA3822424.1

188. diacylglycerol kinase (n-C16:1) (rxn08298_c0), EC 2.7.1.107
   1,2-Diacyl-sn-glycerol dihexadec-9-enoyl + ATP => ADP + 1,2-dihexadec-9-enoyl-sn-glycerol 3-phosphate  (cytosol)
   Genes: MDA3823043.1

189. rxn04132 (rxn04132_c0)
   5-Hydroxyisourate + H2O => CO2 + H+ + (R)-Allantoin  (cytosol)

190. rxn04133 (rxn04133_c0)
   H2O + 5-Hydroxyisourate => Allantoin + CO2 + H+  (cytosol)

191. RXN-13329 (rxn23589_c0)
   NH3 + Glyoxalate => H2O + Iminoglycine  (cytosol)

192. rxn12008 (rxn12008_c0), EC 2.5.1.-
   all-trans-Heptaprenyl diphosphate + Isopentenyldiphosphate => PPi + H+ + Farnesylfarnesylgeraniol  (cytosol)

193. LPS heptose kinase I (LPS core synthesis) (rxn08708_c0)
   ATP + heptosyl-heptosyl-kdo2-lipidA => phospho-heptosyl-heptosyl-kdo2-lipidA + ADP + 4 H+  (cytosol)

194. heptosyltransferase III (LPS core synthesis) (rxn08712_c0)
   ADP-L-glycero-D-manno-heptose + phospho-heptosyl-heptosyl-kdo2-lipidA => ADP + heptosyl-phospho-heptosyl-heptosyl-kdo2-lipidA  (cytosol)

195. LPS heptose kinase II (LPS core synthesis) (rxn08709_c0)
   heptosyl-phospho-heptosyl-heptosyl-kdo2-lipidA + ATP => phospho-heptosyl-phospho-heptosyl-heptosyl-kdo2-lipidA + ADP + H+  (cytosol)

196. 3-deoxy-D-manno-octulosonic acid transferase III (LPS core biosynthesis) (rxn08954_c0)
   CMP-KDO + phospho-heptosyl-phospho-heptosyl-heptosyl-kdo2-lipidA => CMP + H+ + kdo-phospho-heptosyl-phospho-heptosyl-heptosyl-kdo2-lipidA  (cytosol)

197. rhamnosyltransferase I (LPS core biosynthesis) (rxn09225_c0)
   dTDP-rhamnose + kdo-phospho-heptosyl-phospho-heptosyl-heptosyl-kdo2-lipidA + 4 H+ => inner core oligosaccharide lipid A + dTDP  (cytosol)

198. glucosyltransferase I (LPS core synthesis) (rxn08618_c0)
   UDP-glucose + inner core oligosaccharide lipid A => UDP + 4 H+ + glucosyl-inner core oligosaccharide lipid A  (cytosol)

199. galactosyltransferase I (LPS core synthesis) (rxn08583_c0)
   glucosyl-inner core oligosaccharide lipid A + UDP-glucose => galactosyl-glucosyl-inner core oligosaccharide lipid A + UDP  (cytosol)

200. glucosyltransferase II (LPS core synthesis) (rxn08619_c0)
   UDP-glucose + galactosyl-glucosyl-inner core oligosaccharide lipid A => UDP + glucosyl-galactosyl-glucosyl-inner core oligosaccharide lipid A  (cytosol)

201. glucosyltransferase III (LPS core synthesis) (rxn08620_c0)
   glucosyl-galactosyl-glucosyl-inner core oligosaccharide lipid A + UDP-glucose => UDP + glucosyl-glucosyl-galactosyl-glucosyl-inner core oligosaccharide lipid A  (cytosol)

202. heptosyltransferase IV (LPS core synthesis) (rxn08713_c0)
   glucosyl-glucosyl-galactosyl-glucosyl-inner core oligosaccharide lipid A + ADP-L-glycero-D-manno-heptose => ADP + core oligosaccharide lipid A  (cytosol)

203. Adenosine 3',5'-bisphosphate 3'-phosphohydrolase (rxn00137_c0), EC 3.1.3.7
   H2O + Adenosine 3-5-bisphosphate => Phosphate + AMP  (cytosol)

204. riboflavin synthase alpha chain (rxn11279_c0)
   5-Amino-6--5-phosphoribitylaminouracil + 4--1-D-Ribitylamino-5-aminouracil => Phosphate + 2 6-7-Dimethyl-8--1-D-ribityllumazine  (cytosol)

205. uridine phosphorylase (rxn11285_c0)
   Phosphate + Deoxyuridine => Uracil + Ribose 1-phosphate  (cytosol)

206. biotin-carboxyl-carrier-protein:carbon-dioxide ligase (ADP-forming) (rxn06672_c0), EC 6.3.4.14
   H2CO3 + Holo-[carboxylase] + ATP => Carboxybiotin-carboxyl-carrier protein + ADP + Phosphate + H+  (cytosol)
   Genes: MDA3823439.1

207. Acetyl-CoA:carbon-dioxide ligase (ADP-forming) (rxn06673_c0), EC 6.4.1.2
   Acetyl-CoA + Carboxybiotin-carboxyl-carrier protein => Malonyl-CoA + Holo-[carboxylase]  (cytosol)
   Genes: (MDA3823438.1 or MDA3823136.1) and (MDA3823438.1 or MDA3823136.1)

208. quinone reductase (rxn08976_c0), EC 1.6.5.2, 1.6.5.3
   2-Demethylmenaquinone 8 + NADH + H+ => NAD + 2-Demethylmenaquinol 8  (cytosol)
   Genes: MDA3823234.1

209. fumarate reductase (rxn08528_c0), EC 1.3.99.1
   Fumarate + 2-Demethylmenaquinol 8 => Succinate + 2-Demethylmenaquinone 8  (cytosol)